Propanoate metabolism in Roseburia sp. CAG:471
Subsystem of 1262948.0 (lanl/friendlyNets), a genome-scale metabolic model of Roseburia sp. CAG:471. It holds 5 reactions and 9 genes.
The model file names no subsystems; reactions are grouped by the subsystem or pathway that their identifiers have in BiGG, VMH, KEGG or MetaCyc, so a group may be only a fragment of its pathway.

- H+ + D-methylmalonyl-CoA → CO2 + Propionyl-CoA in the cytosol. (S)-methylmalonyl-CoA carboxy-lyase (propanoyl-CoA-forming) (EC 4.1.1.41, 4.1.1.94, 7.2.4.3), encoded by CDD99407.1 or CDD99406.1 or CDD99411.1.
- CoA + 2-Oxobutyrate ⇌ Formate + Propionyl-CoA in the cytosol. propanoyl-CoA:formate C-propanoyltransferase (EC 2.3.1.-, 2.3.1.54), encoded by CDE01852.1.
- Phosphate + Propionyl-CoA ⇌ Propionyl phosphate + CoA in the cytosol. propanoyl-CoA:phosphate propanoyltransferase (EC 2.3.1.-, 2.3.1.222, 2.3.1.8), encoded by CDD98581.1.
- Glycerone-phosphate → 2-Oxopropanal + Phosphate in the cytosol. glycerone-phosphate phosphate-lyase (methylglyoxal-forming) (EC 4.2.3.3), encoded by CDD99818.1 or CDD99180.1 or CDD98407.1.
- 1,2-Propanediol + NAD ⇌ L-Lactaldehyde + NADH + H+ in the cytosol. Propane-1,2-diol:NAD+ oxidoreductase (EC 1.1.1.77), encoded by CDD98810.1.

Genes: CDD99407.1, CDD99406.1, CDD99411.1, CDE01852.1, CDD99818.1, CDD99180.1, CDD98407.1, CDD98581.1, CDD98810.1